One subsystem of EMBL GEMs Corynebacterium casei LMG S 19264, a genome-scale metabolic model of Corynebacterium casei LMG S 19264: 7 reactions and 10 genes.
The model file names no subsystems; reactions are grouped by the subsystem or pathway that their identifiers have in BiGG, VMH, KEGG or MetaCyc, so a group may be only a fragment of its pathway.

- Formaldehyde + H2O + NAD+ => Formate + 2 H+ + NADH in the cytosol. Aldehyde dehydrogenase  formaldehyde  NAD (EC 1.2.1.46), encoded by WP_006823286.1 or WP_025386995.1 or WP_025388327.1.
- Mycothiol (reduced) + Bimane => 2 H+ + Bimane conjugated mycothiol (mtb) in the cytosol. BMNMSHS, no gene assigned.
- ATP + L-Cysteine + 1D-myo-inositol 2-deoxy-D-glucopyranoside => AMP + 2 H+ + Diphosphate + Cys-1D-myo-inositol 2-deoxy-D-glucopyranoside in the cytosol. Cys-1D-myo-inositol 2-deoxy-D-glucopyranoside synthase, encoded by WP_025387547.1.
- 2 H+ [cytosol] + Menaquinol 8 [cytosol] + 0.5 O2 [cytosol] => H2O [cytosol] + Menaquinone 8 [cytosol] + 2 H+ [extracellular space]. CYTBD2, encoded by WP_006821412.1 and WP_006821413.1 and WP_025387118.1 and WP_025387119.1.
- Formyl-CoA + H2O => CoA + Formate + H+ in the cytosol. Formyl coa hydrolase (EC 3.1.2.10), encoded by WP_038574506.1.
- NADP+ + 2 Mycothiol (reduced) <=> H+ + NADPH + Mycothiol (oxidized - dimer) in the cytosol. MYCTR, encoded by WP_006821726.1.
- Oxidized glutathione + 2 Mycothiol (reduced) <=> 2 Reduced glutathione + Mycothiol (oxidized - dimer) in the cytosol. MYCTR2, encoded by WP_006821726.1.

Genes: WP_006823286.1, WP_025386995.1, WP_025388327.1, WP_025387547.1, WP_006821412.1, WP_006821413.1, WP_025387118.1, WP_025387119.1, WP_038574506.1, WP_006821726.1

Subsystem: Redox Metabolism